One subsystem of AGORA2 Streptococcus agalactiae BSU92, a genome-scale metabolic model of Streptococcus agalactiae BSU92, version 2.01: 5 reactions and 10 genes.

1. acetolactate decarboxylase, EC 4.1.1.5
   (S)-2-Acetolactate + H+ → (R)-Acetoin + CO2  (cytosol)
   Genes: WP_000005477.1 or SAG0108_RS121135

2. acetoin dehydrogenase complex, EC 2.3.1.190
   (R)-Acetoin + CoA + NAD+ ⇌ Acetaldehyde + Acetyl-CoA + H+ + NADH  (cytosol)
   Genes: SAG0108_RS115530 and SAG0108_RS115525 and SAG0108_RS115520 and SAG0108_RS115515

3. R R butanediol dehydrogenase, EC 1.1.1.4
   R R 2 3 Butanediol + NAD+ ⇌ (R)-Acetoin + H+ + NADH  (cytosol)
   Genes: SAG0108_RS120585

4. acetoacetyl-CoA reductase reversible
   Acetoacetyl-CoA + H+ + NADPH → (S)-3-hydroxybutanoyl-CoA(4-) + NADP+  (cytosol)
   Genes: (WP_000153115.1 or SAG0108_RS113390) or (SAG0108_RS113390 or WP_000153115.1)

5. succinate-semialdehyde dehydrogenase (NAD), reversible, EC 1.2.1.16, 1.2.1.24
   H2O + NAD+ + Succinic semialdehyde ⇌ 2 H+ + NADH + Succinate  (cytosol)
   Genes: SAG0108_RS112040

Subsystem: Butanoate metabolism